Methylglyoxal Metabolism in an organism or community that the file does not name
Subsystem of SRR9220518.asm1 (Gibbons-Lab/2021_microbiome_course_data), a genome-scale metabolic model of an organism or community that the file does not name. It holds 4 reactions and 6 genes.
The model file names no subsystems; reactions are grouped by the subsystem or pathway that their identifiers have in BiGG, VMH, KEGG or MetaCyc, so a group may be only a fragment of its pathway.

- Dihydroxyacetone phosphate => Methylglyoxal + Phosphate in the cytosol. Methylglyoxal synthase (EC 4.2.3.3), encoded by k141_35_217 (can also be spontaneous).
- H+ + Methylglyoxal + NADPH => Acetol cytosol + NADP+ in the cytosol. Aldose reductase (methylglyoxal) (EC 1.1.1.-), encoded by k141_24_116 or k141_25_5 or k141_30_188 or k141_35_70.
- H+ + Methylglyoxal + NADH => D-Lactaldehyde + NAD+ in the cytosol. D-Lactaldehyde:NAD+ 1-oxidoreductase (EC 1.1.1.78, 1.1.1.79), encoded by k141_25_5.
- H+ + D-Lactaldehyde + NADH <=> (R)-Propane-1,2-diol + NAD+ in the cytosol. Lacaldehyde reductase (R-propane-1,2-diol forming) (EC 1.1.1.77), encoded by k141_25_5 or k141_35_258.

Genes: k141_24_116, k141_25_5, k141_30_188, k141_35_70, k141_35_258, k141_35_217